Nucleotide Metabolism in an organism or community that the file does not name
Subsystem of B_adolescentis (behzadk/ParaGEM), a genome-scale metabolic model of an organism or community that the file does not name. It holds 3 reactions and 3 genes.
The model file names no subsystems; reactions are grouped by the subsystem or pathway that their identifiers have in BiGG, VMH, KEGG or MetaCyc, so a group may be only a fragment of its pathway.

reaction | equation | compartment | EC | gene rule | PMID
Adenylate kinase (Inorganic triphosphate) | AMP + Inorganic triphosphate <=> ADP + Diphosphate | cytosol | 2.7.4.3 | BAF39123_1 | -
CTP synthase  NH3 | ATP + Ammonium + UTP => ADP + CTP + 2 H+ + Phosphate | cytosol | 6.3.4.2 | BAF39490_1 | -
5-Methylcytosine aminohydrolase | H+ + H2O + 5-Methylcytosine <=> Ammonium + Thymine | cytosol | 3.5.4.1 | BAF40358_1 | -